AGORA2 Streptococcus agalactiae GD201008 001: Glutathione metabolism
Organism: Streptococcus agalactiae GD201008 001
5 reactions and 6 genes.

- L-cysteinylglycine + H2O => L-cysteine + Glycine in the cytosol. Alanyl Aminopeptidase (Cys-Gly) (EC 3.4.11.1, 3.4.11.2, 3.4.11.23, 3.4.13.-, 3.4.13.18), encoded by (QOR44_RS04050 or A964_RS04515) or A964_RS01170.
- ATP + L-cysteine + L-glutamate => ADP + gamma-L-Glutamyl-L-cysteine + H+ + phosphate in the cytosol. Gamma-Glutamylcysteine Synthetase (EC 6.3.2.2), encoded by A964_RS08910.
- ATP + gamma-L-Glutamyl-L-cysteine + Glycine => ADP + Reduced glutathione + H+ + phosphate in the cytosol. Glutathione Synthetase (EC 6.3.2.3), encoded by A964_RS08910.
- 2 Reduced glutathione + NADP+ <=> Oxidized glutathione + H+ + NADPH in the cytosol. glutathione disulfide reductase (EC 1.8.1.7), encoded by A964_RS06705.
- N1,N8-Bis(glutathionyl)spermidine + Hydroperoxide <=> H2O + ROH + Trypanothione disulfide in the cytosol. trypanothione:hydroperoxide oxidoreductase, encoded by ahpC.

Genes: QOR44_RS04050, A964_RS04515, A964_RS01170, A964_RS08910, A964_RS06705, ahpC